Glycolysis / Gluconeogenesis in an organism or community that the file does not name
Subsystem of NT5049 (franciscozorrilla/melanie_screen_GEMs), a genome-scale metabolic model of an organism or community that the file does not name. It holds 20 reactions and 32 genes.
The model file names no subsystems; reactions are grouped by the subsystem or pathway that their identifiers have in BiGG, VMH, KEGG or MetaCyc, so a group may be only a fragment of its pathway.

reaction | equation | compartment | EC | gene rule | PMID
Alcohol dehydrogenase (ethanol, NADP) | Ethanol + NADP+ <-> Acetaldehyde + H+ + NADPH | cytosol | 1.1.1.1, 1.1.1.184, 1.1.1.2 | NZ_LR699004_1_4018 or NZ_LR699004_1_737 | -
Enolase | D-Glycerate 2-phosphate <-> H2O + Phosphoenolpyruvate | cytosol | 4.2.1.11 | NZ_LR699004_1_2960 or NZ_LR699004_1_826 | -
Pyruvate kinase | ADP + H+ + Phosphoenolpyruvate -> ATP + Pyruvate | cytosol | 2.7.1.40 | NZ_LR699004_1_1381 or NZ_LR699004_1_1493 | -
Pyruvate dehydrogenase | CoA + NAD+ + Pyruvate -> Acetyl-CoA + CO2 + NADH | cytosol | 2.3.1.12 | NZ_LR699004_1_1306 or NZ_LR699004_1_2155 or (NZ_LR699004_1_1306 and NZ_LR699004_1_2157 and NZ_LR699004_1_2158) | -
Glycine-cleavage complex | NAD+ + Dihydrolipolprotein -> H+ + NADH + Lipoylprotein | cytosol | 1.8.1.4 | NZ_LR699004_1_1306 or NZ_LR699004_1_2155 or (NZ_LR699004_1_2155 and NZ_LR699004_1_883) | -
Phosphoglycerate mutase | D-Glycerate 2-phosphate <-> 3-Phospho-D-glycerate | cytosol | 5.4.2.12 | NZ_LR699004_1_1939 or NZ_LR699004_1_2165 or NZ_LR699004_1_3827 or NZ_LR699004_1_4068 or NZ_LR699004_1_940 | -
Phosphoglycerate kinase | 3-Phospho-D-glycerate + ATP <-> 3-Phospho-D-glyceroyl phosphate + ADP | cytosol | 2.7.2.3 | NZ_LR699004_1_2290 | -
Glyceraldehyde-3-phosphate dehydrogenase | Glyceraldehyde 3-phosphate + NAD+ + Phosphate <-> 3-Phospho-D-glyceroyl phosphate + H+ + NADH | cytosol | 1.2.1.59 | NZ_LR699004_1_3920 | -
Fructose 6-phosphate aldolase | D-Fructose 6-phosphate <-> Dihydroxyacetone + Glyceraldehyde 3-phosphate | cytosol | 4.1.2 | - | -
Fructose-bisphosphate aldolase | D-Fructose 1,6-bisphosphate <-> Dihydroxyacetone phosphate + Glyceraldehyde 3-phosphate | cytosol | 4.1.2.13 | NZ_LR699004_1_1741 or NZ_LR699004_1_3828 | -
Triose-phosphate isomerase | Dihydroxyacetone phosphate <-> Glyceraldehyde 3-phosphate | cytosol | 5.3.1.1 | NZ_LR699004_1_2290 or NZ_LR699004_1_476 | -
Fructose-bisphosphatase | D-Fructose 1,6-bisphosphate + H2O -> D-Fructose 6-phosphate + Phosphate | cytosol | 3.1.3.11 | NZ_LR699004_1_3188 | -
Phosphofructokinase | ATP + D-Fructose 6-phosphate -> ADP + D-Fructose 1,6-bisphosphate + H+ | cytosol | 2.7.1.11 | NZ_LR699004_1_1391 or NZ_LR699004_1_1990 | -
Phosphofructokinase (ppi-dependent | D-Fructose 6-phosphate + Diphosphate -> D-Fructose 1,6-bisphosphate + H+ + Phosphate | cytosol | 2.7.1.90 | NZ_LR699004_1_2374 | -
Glucose-6-phosphate isomerase | D-Glucose 6-phosphate <-> D-Fructose 6-phosphate | cytosol | 5.3.1.9 | NZ_LR699004_1_4460 | -
Glucose-6-phosphate phosphatase | D-Glucose 6-phosphate + H2O -> D-Glucose + Phosphate | cytosol | 3.1.3.9 | NZ_LR699004_1_563 | -
Hexokinase (D-glucose:ATP) | ATP + D-Glucose -> ADP + D-Glucose 6-phosphate + H+ | cytosol | 2.7.1.2 | NZ_LR699004_1_218 | -
Glycogen phosphorylase | Glycogen + Phosphate -> D-Glucose 1-phosphate | cytosol | - | NZ_LR699004_1_3124 or NZ_LR699004_1_3898 | -
Glucose-1-phosphate adenylyltransferase | ATP + D-Glucose 1-phosphate + H+ -> ADPglucose + Diphosphate | cytosol | 2.7.7.27 | - | -
Glycogen synthase (ADPGlc) | ADPglucose -> ADP + Glycogen + H+ | cytosol | 2.4.1.21 | NZ_LR699004_1_3185 or NZ_LR699004_1_3645 | -